# Metabolic pathways - Paradevosia tibetensis (part 5 of 8)
KEGG pathway yti01100
Organism: Paradevosia tibetensis (Prokaryotes > Bacteria > Alphaproteobacteria > Paradevosia)
Projected from a reference pathway through KEGG orthologs, so not all of it need apply to this organism.

## Further reactions
- 2-Oxoglutarate <=> L-Glutamate. L-Glutamate + NADP+ + H2O <=> 2-Oxoglutarate + Ammonia + NADPH + H+ (R00248, EC 1.4.1.13, 1.4.1.4). Catalysed by glutamate dehydrogenase (NADP+): FNA67_20835; glutamate synthase (NADPH) large chain: gltB (FNA67_18365); glutamate synthase (NADPH) small chain: FNA67_18375.
- 5'-Methylthioadenosine <=> S-Methyl-5-thio-D-ribose 1-phosphate. 5'-Methylthioadenosine + Orthophosphate <=> Adenine + S-Methyl-5-thio-D-ribose 1-phosphate (R01402, EC 2.4.2.28). Catalysed by 5'-methylthioadenosine phosphorylase: FNA67_16090; purine-nucleoside/S-methyl-5'-thioadenosine phosphorylase / adenosine deaminase: pgeF.
- 2-Methyl-6-phytylquinol <=> 2,3-Dimethyl-5-phytylquinol. 2-Methyl-6-phytylquinol + S-Adenosyl-L-methionine <=> 2,3-Dimethyl-5-phytylquinol + S-Adenosyl-L-homocysteine (R07501, EC 2.1.1.295). Catalysed by MPBQ/MSBQ methyltransferase: FNA67_00420.
- 6-Geranylgeranyl-2-methylbenzene-1,4-diol <=> 6-Geranylgeranyl-2,3-dimethylbenzene-1,4-diol. S-Adenosyl-L-methionine + 6-Geranylgeranyl-2-methylbenzene-1,4-diol <=> S-Adenosyl-L-homocysteine + 6-Geranylgeranyl-2,3-dimethylbenzene-1,4-diol (R10710, EC 2.1.1.295). Catalysed by MPBQ/MSBQ methyltransferase: FNA67_00420.
- Geranylgeranyl diphosphate <=> Prephytoene diphosphate. 2 Geranylgeranyl diphosphate <=> Diphosphate + Prephytoene diphosphate (R02065, EC 2.5.1.32). Catalysed by 15-cis-phytoene synthase: FNA67_11380.
- Prephytoene diphosphate <=> 15-cis-Phytoene. Prephytoene diphosphate <=> Diphosphate + 15-cis-Phytoene (R04218, EC 2.5.1.32). Catalysed by 15-cis-phytoene synthase: FNA67_11380.
- (5S,6S)-6-Amino-5-hydroxycyclohexa-1,3-diene-1-carboxylate <=> (1R,6S)-6-Amino-5-oxocyclohex-2-ene-1-carboxylate (R09707, EC 5.3.3.17). Catalysed by trans-2,3-dihydro-3-hydroxyanthranilate isomerase: FNA67_14475.
- Delta1-Piperideine-2-carboxylate <=> L-Pipecolate. L-Pipecolate + NADP+ <=> Delta1-Piperideine-2-carboxylate + NADPH + H+ (R02203, EC 1.5.1.21). Catalysed by delta1-piperideine-2-carboxylate reductase: FNA67_18760.
- Hydroxypyruvate <=> D-Glycerate. D-Glycerate + NAD+ <=> Hydroxypyruvate + NADH + H+ (R01388, EC 1.1.1.26, 1.1.1.81). Catalysed by glyoxylate reductase: FNA67_21705; glyoxylate/hydroxypyruvate reductase: FNA67_01605, FNA67_06090.
- D-Glycerate <=> 2-Phospho-D-glycerate. D-Glycerate + ATP <=> 2-Phospho-D-glycerate + ADP (R08572, EC 2.7.1.165). Catalysed by glycerate 2-kinase: FNA67_02635.
- D-Ribulose 1,5-bisphosphate <=> 2-Phosphoglycolate + 3-Phospho-D-glycerate. D-Ribulose 1,5-bisphosphate + Oxygen <=> 3-Phospho-D-glycerate + 2-Phosphoglycolate (R03140, EC 4.1.1.39). Catalysed by ribulose-bisphosphate carboxylase large chain: FNA67_07075; ribulose-bisphosphate carboxylase small chain: FNA67_07080.
- 2-Phosphoglycolate <=> Glycolate. 2-Phosphoglycolate + H2O <=> Glycolate + Orthophosphate (R01334, EC 3.1.3.18). Catalysed by phosphoglycolate phosphatase: gph (FNA67_07095), FNA67_13170.
- Hydroxypyruvate <=> D-Glycerate. D-Glycerate + NADP+ <=> Hydroxypyruvate + NADPH + H+ (R01392, EC 1.1.1.79, 1.1.1.81). Catalysed by glyoxylate/hydroxypyruvate reductase: FNA67_01605, FNA67_06090.
- Riboflavin <=> FMN. ATP + Riboflavin <=> ADP + FMN (R00549, EC 2.7.1.26). Catalysed by riboflavin kinase: FNA67_04940; riboflavin kinase / FMN adenylyltransferase: FNA67_04755.
- FMN <=> FAD. ATP + FMN <=> Diphosphate + FAD (R00161, EC 2.7.7.2). Catalysed by riboflavin kinase / FMN adenylyltransferase: FNA67_04755.
- 4-Amino-5-hydroxymethyl-2-methylpyrimidine diphosphate + 2-(2-Carboxy-4-methylthiazol-5-yl)ethyl phosphate <=> Thiamin monophosphate. 4-Amino-5-hydroxymethyl-2-methylpyrimidine diphosphate + 2-(2-Carboxy-4-methylthiazol-5-yl)ethyl phosphate <=> Thiamin monophosphate + Diphosphate + CO2 (R10712, EC 2.5.1.3). Catalysed by thiamine-phosphate pyrophosphorylase: FNA67_18045.
- Demethylmenaquinol <=> Menaquinol. Demethylmenaquinol + S-Adenosyl-L-methionine <=> Menaquinol + S-Adenosyl-L-homocysteine (R09736, EC 2.1.1.163). Catalysed by demethylmenaquinone methyltransferase / 2-methoxy-6-polyprenyl-1,4-benzoquinol methylase: ubiE.
- Xylitol <=> D-Xylulose. Xylitol + NAD+ <=> D-Xylulose + NADH + H+ (R01896, EC 1.1.1.9). Catalysed by D-xylulose reductase: FNA67_16250.
- D-Xylulose <=> D-Xylulose 5-phosphate. ATP + D-Xylulose <=> ADP + D-Xylulose 5-phosphate (R01639, EC 2.7.1.17). Catalysed by xylulokinase: FNA67_05595, xylB (FNA67_21580).
- trans-3-Hydroxycinnamate <=> trans-2,3-Dihydroxycinnamate. trans-3-Hydroxycinnamate + Oxygen + NADH + H+ <=> trans-2,3-Dihydroxycinnamate + H2O + NAD+ (R06787, EC 1.14.13.127). Catalysed by 3-(3-hydroxy-phenyl)propionate hydroxylase: FNA67_17070.
- 5-Carboxy-2-pentenoyl-CoA <=> (3S)-3-Hydroxyadipyl-CoA. 5-Carboxy-2-pentenoyl-CoA + H2O <=> (3S)-3-Hydroxyadipyl-CoA (R06942, EC 4.2.1.17). Catalysed by 3-hydroxyacyl-CoA dehydrogenase / enoyl-CoA hydratase / 3-hydroxybutyryl-CoA epimerase: FNA67_18255.
- (3S)-3-Hydroxyadipyl-CoA <=> 3-Oxoadipyl-CoA. (3S)-3-Hydroxyadipyl-CoA + NAD+ <=> 3-Oxoadipyl-CoA + NADH + H+ (R06941, EC 1.1.1.35). Catalysed by 3-hydroxyacyl-CoA dehydrogenase / enoyl-CoA hydratase / 3-hydroxybutyryl-CoA epimerase: FNA67_18255.
- Coproporphyrin III <=> Fe-coproporphyrin III. Fe-coproporphyrin III + 2 H+ <=> Coproporphyrin III + Fe2+ (R11329, EC 4.99.1.9). Catalysed by protoporphyrin/coproporphyrin ferrochelatase: FNA67_18440.
- 3-Hydroxy-L-kynurenine <=> 3-Hydroxyanthranilate. 3-Hydroxy-L-kynurenine + H2O <=> 3-Hydroxyanthranilate + L-Alanine (R02668, EC 3.7.1.3). Catalysed by kynureninase: FNA67_17290.
- (Z)-But-2-ene-1,2,3-tricarboxylate <=> (2S,3R)-3-Hydroxybutane-1,2,3-tricarboxylate. (2S,3R)-3-Hydroxybutane-1,2,3-tricarboxylate <=> (Z)-But-2-ene-1,2,3-tricarboxylate + H2O (R04425, EC 4.2.1.99). Catalysed by aconitate hydratase A / 2-methylisocitrate dehydratase: acnA.
- L-Leucine <=> 4-Methyl-2-oxopentanoate. L-Leucine + 2-Oxoglutarate <=> 4-Methyl-2-oxopentanoate + L-Glutamate (R01090, EC 2.6.1.42). Catalysed by branched-chain amino acid aminotransferase: FNA67_15955.
- Oxaloacetate <=> Phosphoenolpyruvate. ATP + Oxaloacetate <=> ADP + Phosphoenolpyruvate + CO2 (R00341, EC 4.1.1.49). Catalysed by phosphoenolpyruvate carboxykinase (ATP): FNA67_01485.
- L-Galactose <=> L-Galactono-1,4-lactone. L-Galactose + NAD+ <=> L-Galactono-1,4-lactone + NADH + H+ (R07675, EC 1.1.1.122). Catalysed by D-threo-aldose 1-dehydrogenase: FNA67_03535, FNA67_14070.
- Isopenicillin N <=> Penicillin N (R04147, EC 5.1.1.17). Catalysed by isopenicillin-N epimerase: FNA67_03420.
- Oxaloacetate <=> L-Aspartate. L-Aspartate + 2-Oxoglutarate <=> Oxaloacetate + L-Glutamate (R00355, EC 2.6.1.1). Catalysed by aspartate aminotransferase: FNA67_03125, FNA67_15765; aspartate aminotransferase: FNA67_00250, FNA67_04545.
- Glycine <=> 5-Aminolevulinate. Succinyl-CoA + Glycine <=> 5-Aminolevulinate + CoA + CO2 (R00830, EC 2.3.1.37). Catalysed by 5-aminolevulinate synthase: hemA (FNA67_04080).
- Sirohydrochlorin <=> Siroheme. Siroheme + 2 H+ <=> Fe2+ + Sirohydrochlorin (R02864, EC 4.99.1.4). Catalysed by uroporphyrin-III C-methyltransferase / precorrin-2 dehydrogenase / sirohydrochlorin ferrochelatase: cobA.
- N-Acetyl-L-citrulline <=> L-Citrulline. N-Acetyl-L-citrulline + H2O <=> Acetate + L-Citrulline (R09107, EC 3.5.1.16). Catalysed by acetylornithine deacetylase: FNA67_10355.
- Anthraniloyl-CoA <=> 2-Methylquinolin-4-ol. Anthraniloyl-CoA + 2 Malonyl-CoA <=> 2-Methylquinolin-4-ol + 3 CO2 + 3 CoA (R12049, EC 2.3.1.-). Catalysed by acyl carrier protein: FNA67_08705.
- Indoleglycerol phosphate <=> Indole. Indoleglycerol phosphate <=> Indole + D-Glyceraldehyde 3-phosphate (R02340, EC 4.2.1.20). Catalysed by tryptophan synthase alpha chain: FNA67_00790; tryptophan synthase beta chain: trpB.
- 2-Dehydropantoate <=> (R)-Pantoate. (R)-Pantoate + NADP+ <=> 2-Dehydropantoate + NADPH + H+ (R02472, EC 1.1.1.169). Catalysed by 2-dehydropantoate 2-reductase: FNA67_06065.
- Acetate <=> Acetyl phosphate. ATP + Acetate <=> ADP + Acetyl phosphate (R00315, EC 2.7.2.1). Catalysed by acetate kinase: FNA67_12220.
- Acetate <=> Acetyl-CoA. ATP + Acetate + CoA <=> AMP + Diphosphate + Acetyl-CoA (R00235, EC 6.2.1.1). Catalysed by acetyl-CoA synthetase: acs (FNA67_14395).
- L-Gulonate <=> L-Gulono-1,4-lactone. L-Gulono-1,4-lactone + H2O <=> L-Gulonate (R02933, EC 3.1.1.17). Catalysed by gluconolactonase: FNA67_18625.
- 2-Amino-3-carboxymuconate semialdehyde <=> 2-Aminomuconate semialdehyde. 2-Amino-3-carboxymuconate semialdehyde <=> 2-Aminomuconate semialdehyde + CO2 (R04323, EC 4.1.1.45). Catalysed by aminocarboxymuconate-semialdehyde decarboxylase: FNA67_17065.
- 5,10-Methylenetetrahydrofolate <=> 5-Methyltetrahydrofolate. 5-Methyltetrahydrofolate + NAD+ <=> 5,10-Methylenetetrahydrofolate + NADH + H+ (R07168, EC 1.5.1.54). Catalysed by methylenetetrahydrofolate reductase (NADH): metF (FNA67_15010).
- Thiamin monophosphate <=> Thiamine. Thiamin monophosphate + H2O <=> Thiamine + Orthophosphate (R02135, EC 3.1.3.1). Catalysed by alkaline phosphatase: phoA.
- Thiamine <=> Thiamin diphosphate. ATP + Thiamine <=> AMP + Thiamin diphosphate (R00619, EC 2.7.6.2). Catalysed by thiamine pyrophosphokinase: FNA67_17705.
- L-Tryptophan <=> Tryptamine. L-Tryptophan <=> Tryptamine + CO2 (R00685, EC 4.1.1.105, 4.1.1.28). Catalysed by aromatic-L-amino-acid/L-tryptophan decarboxylase: FNA67_07475.
- 2-trans,6-trans-Farnesal <=> Farnesoic acid. 2-trans,6-trans-Farnesal + NAD+ + H2O <=> Farnesoic acid + NADH + H+ (R08146, EC 1.2.1.3). Catalysed by aldehyde dehydrogenase (NAD+): FNA67_00555, FNA67_03635.
- L-Histidine <=> Urocanate. L-Histidine <=> Urocanate + Ammonia (R01168, EC 4.3.1.3). Catalysed by histidine ammonia-lyase: FNA67_01845.
- Urocanate <=> 4-Imidazolone-5-propanoate. 4-Imidazolone-5-propanoate <=> Urocanate + H2O (R02914, EC 4.2.1.49). Catalysed by urocanate hydratase: FNA67_01885.
- (S)-Malate <=> Glyoxylate. (S)-Malate + CoA <=> Acetyl-CoA + H2O + Glyoxylate (R00472, EC 2.3.3.9). Catalysed by malate synthase: FNA67_07930, FNA67_16300.
- Maleic acid <=> Fumarate (R01087, EC 5.2.1.1). Catalysed by maleate isomerase: FNA67_03040.
- L-Threonine <=> 2-Oxobutanoate. L-Threonine <=> 2-Oxobutanoate + Ammonia (R00996, EC 4.3.1.19). Catalysed by threonine dehydratase: ilvA (FNA67_10445).
- (Gal)1 (GlcNAc)2 (S)1 <=> (Gal)1 (GlcNAc)1 (S)1. G13074 + H2O <=> G01391 + N-Acetyl-D-glucosamine (R07809, EC 3.2.1.52). Catalysed by hexosaminidase: FNA67_07215, FNA67_21365.
- (Gal)1 (GlcNAc)2 (S)2 <=> (Gal)1 (GlcNAc)1 (S)1. G13073 + H2O <=> G01391 + N-Acetyl-D-glucosamine 6-sulfate (R07810, EC 3.2.1.52). Catalysed by hexosaminidase: FNA67_07215, FNA67_21365.
- N-Acetyl-D-mannosamine <=> N-Acetyl-D-mannosamine 6-phosphate. ATP + N-Acetyl-D-mannosamine <=> ADP + N-Acetyl-D-mannosamine 6-phosphate (R02705, EC 2.7.1.60). Catalysed by N-acetylmannosamine-6-phosphate 2-epimerase / N-acetylmannosamine kinase: FNA67_06195.
- L-Tyrosine <=> Tyramine. L-Tyrosine <=> Tyramine + CO2 (R00736, EC 4.1.1.28). Catalysed by aromatic-L-amino-acid/L-tryptophan decarboxylase: FNA67_07475.
- Ammonia <=> L-Glutamine. ATP + L-Glutamate + Ammonia <=> ADP + Orthophosphate + L-Glutamine (R00253, EC 6.3.1.2). Catalysed by glutamine synthetase: FNA67_03740, glnA (FNA67_11305).
- (2R)-3-Sulfolactate <=> 3-Sulfopyruvate. (2R)-3-Sulfolactate + NAD+ <=> 3-Sulfopyruvate + NADH + H+ (R07136, EC 1.1.1.337, 1.1.1.37). Catalysed by malate dehydrogenase: mdh; L-2-hydroxycarboxylate dehydrogenase (NAD+): FNA67_12740.
- L-Tyrosine <=> 3-(4-Hydroxyphenyl)pyruvate. L-Tyrosine + 2-Oxoglutarate <=> 3-(4-Hydroxyphenyl)pyruvate + L-Glutamate (R00734, EC 2.6.1.1, 2.6.1.9). Catalysed by aspartate aminotransferase: FNA67_03125, FNA67_15765; aspartate aminotransferase: FNA67_00250, FNA67_04545; histidinol-phosphate aminotransferase: FNA67_14460, FNA67_20235.
- 4-Fumarylacetoacetate <=> Acetoacetate + Fumarate. Acetoacetate + Fumarate <=> 4-Fumarylacetoacetate + H2O (R01364, EC 3.7.1.2). Catalysed by fumarylacetoacetate (FAA) hydrolase: FNA67_06900.
- 3-Oxopropanoate <=> Acetyl-CoA. 3-Oxopropanoate + CoA + NAD+ <=> Acetyl-CoA + CO2 + NADH + H+ (R00705, EC 1.2.1.18, 1.2.1.27). Catalysed by malonate-semialdehyde dehydrogenase (acetylating) / methylmalonate-semialdehyde dehydrogenase: FNA67_21420.
- 3-Oxopropanoate <=> Acetyl-CoA. 3-Oxopropanoate + CoA + NADP+ <=> Acetyl-CoA + CO2 + NADPH + H+ (R00706, EC 1.2.1.18). Catalysed by malonate-semialdehyde dehydrogenase (acetylating) / methylmalonate-semialdehyde dehydrogenase: FNA67_21420.
- O-Phospho-L-homoserine <=> L-Threonine. O-Phospho-L-homoserine + H2O <=> L-Threonine + Orthophosphate (R01466, EC 4.2.3.1). Catalysed by threonine synthase: FNA67_05235.
- 2-Hydroxy-5-carboxymethylmuconate semialdehyde <=> 5-Carboxymethyl-2-hydroxymuconate. 2-Hydroxy-5-carboxymethylmuconate semialdehyde + NAD+ + H2O <=> 5-Carboxymethyl-2-hydroxymuconate + NADH + H+ (R04418, EC 1.2.1.60). Catalysed by 5-carboxymethyl-2-hydroxymuconic-semialdehyde dehydrogenase: hpaE (FNA67_07485).
- 5-Carboxymethyl-2-hydroxymuconate <=> 5-Carboxy-2-oxohept-3-enedioate (R04379, EC 5.3.3.10). Catalysed by 5-carboxymethyl-2-hydroxymuconate isomerase: FNA67_07490.
- 2-Hydroxycyclohexane-1-carbonyl-CoA <=> 2-Oxocyclohexane-1-carbonyl-CoA. 2-Hydroxycyclohexane-1-carbonyl-CoA + NAD+ <=> 2-Oxocyclohexane-1-carbonyl-CoA + NADH + H+ (R05582, EC 1.1.1.-). Catalysed by 2-hydroxycyclohexanecarboxyl-CoA dehydrogenase: FNA67_03450, FNA67_17075.
- L-Xylulose 5-phosphate <=> L-Ribulose 5-phosphate. L-Ribulose 5-phosphate <=> L-Xylulose 5-phosphate (R03244, EC 5.1.3.22). Catalysed by L-ribulose-5-phosphate 3-epimerase: FNA67_12530, FNA67_12535.
- D-Galacturonate <=> D-Tagaturonate (R01983, EC 5.3.1.12). Catalysed by glucuronate isomerase: uxaC.
- Acetoacetate <=> (R)-3-Hydroxybutanoate. (R)-3-Hydroxybutanoate + NAD+ <=> Acetoacetate + NADH + H+ (R01361, EC 1.1.1.30). Catalysed by 3-hydroxybutyrate dehydrogenase: FNA67_12145.
- Uracil <=> (Z)-3-Ureidoacrylate peracid. Uracil + Reduced FMN + Oxygen <=> (Z)-3-Ureidoacrylate peracid + FMN (R09936, EC 1.14.99.46). Catalysed by flavin reductase: FNA67_07515.
- L-Serine <=> Pyruvate. L-Serine <=> Pyruvate + Ammonia (R00220, EC 4.3.1.17, 4.3.1.19). Catalysed by L-serine dehydratase: FNA67_06270; threonine dehydratase: ilvA.
- 3-Aminopropanal <=> beta-Alanine. 3-Aminopropanal + NAD+ + H2O <=> beta-Alanine + NADH + H+ (R00904, EC 1.2.1.3). Catalysed by aldehyde dehydrogenase (NAD+): FNA67_00555, FNA67_03635.
- UDP-N-acetyl-2-amino-2-deoxy-D-glucuronate <=> UDP-2-acetamido-2-deoxy-alpha-D-ribo-hex-3-uluronate. UDP-N-acetyl-2-amino-2-deoxy-D-glucuronate + NAD+ <=> UDP-2-acetamido-2-deoxy-alpha-D-ribo-hex-3-uluronate + NADH + H+ (R10140, EC 1.1.1.335). Catalysed by UDP-N-acetyl-2-amino-2-deoxyglucuronate dehydrogenase: FNA67_17200.
- 1D-myo-Inositol 3-phosphate <=> myo-Inositol. 1D-myo-Inositol 3-phosphate + H2O <=> myo-Inositol + Orthophosphate (R01187, EC 3.1.3.25). Catalysed by myo-inositol-1(or 4)-monophosphatase: FNA67_04845, FNA67_05015, FNA67_05025, FNA67_12720, FNA67_18055.
- N4-Acetylaminobutanal <=> 4-Acetamidobutanoate. N4-Acetylaminobutanal + NAD+ + H2O <=> 4-Acetamidobutanoate + NADH + H+ (R05050, EC 1.2.1.3). Catalysed by aldehyde dehydrogenase (NAD+): FNA67_00555, FNA67_03635.
- gamma-Glutamyl-gamma-aminobutyraldehyde <=> 4-(L-gamma-Glutamylamino)butanoate. gamma-Glutamyl-gamma-aminobutyraldehyde + NAD+ + H2O <=> 4-(L-gamma-Glutamylamino)butanoate + NADH + H+ (R07417, EC 1.2.1.99). Catalysed by 4-(gamma-glutamylamino)butanal dehydrogenase: FNA67_07365.
- gamma-Glutamyl-gamma-aminobutyraldehyde <=> 4-(L-gamma-Glutamylamino)butanoate. gamma-Glutamyl-gamma-aminobutyraldehyde + NADP+ + H2O <=> 4-(L-gamma-Glutamylamino)butanoate + NADPH + H+ (R07418, EC 1.2.1.99). Catalysed by 4-(gamma-glutamylamino)butanal dehydrogenase: FNA67_07365.
- 5-Hydroxy-L-tryptophan <=> Serotonin. 5-Hydroxy-L-tryptophan <=> Serotonin + CO2 (R02701, EC 4.1.1.28). Catalysed by aromatic-L-amino-acid/L-tryptophan decarboxylase: FNA67_07475.
- 3,4-Dihydroxy-L-phenylalanine <=> Dopamine. 3,4-Dihydroxy-L-phenylalanine <=> Dopamine + CO2 (R02080, EC 4.1.1.28). Catalysed by aromatic-L-amino-acid/L-tryptophan decarboxylase: FNA67_07475.
- 6-Phospho-D-gluconate <=> 2-Dehydro-3-deoxy-6-phospho-D-gluconate. 6-Phospho-D-gluconate <=> 2-Dehydro-3-deoxy-6-phospho-D-gluconate + H2O (R02036, EC 4.2.1.12). Catalysed by phosphogluconate dehydratase: FNA67_00705.
- 2-Oxo-2,3-dihydrofuran-5-acetate <=> 3-Oxoadipate. 2-Oxo-2,3-dihydrofuran-5-acetate + H2O <=> 3-Oxoadipate (R02991, EC 3.1.1.24). Catalysed by 3-oxoadipate enol-lactonase: pcaD (FNA67_10680).
- 1-Acyl-sn-glycerol 3-phosphate <=> Phosphatidate. Phosphatidate + CoA <=> 1-Acyl-sn-glycerol 3-phosphate + Acyl-CoA (R02241, EC 2.3.1.51). Catalysed by 1-acyl-sn-glycerol-3-phosphate acyltransferase: FNA67_20260.
- N(alpha)-Acetyl-L-2,4-diaminobutyrate <=> L-2,4-Diaminobutanoate. N(alpha)-Acetyl-L-2,4-diaminobutyrate + H2O <=> L-2,4-Diaminobutanoate + Acetate (R09801, EC 3.5.1.125). Catalysed by N2-acetyl-L-2,4-diaminobutanoate deacetylase: FNA67_07120.
- 4-Amino-5-hydroxymethyl-2-methylpyrimidine diphosphate + 4-Methyl-5-(2-phosphooxyethyl)thiazole <=> Thiamin monophosphate. 4-Amino-5-hydroxymethyl-2-methylpyrimidine diphosphate + 4-Methyl-5-(2-phosphooxyethyl)thiazole <=> Diphosphate + Thiamin monophosphate (R03223, EC 2.5.1.3). Catalysed by thiamine-phosphate pyrophosphorylase: FNA67_18045.
- 3-(Methylthio)acryloyl-CoA <=> Methanethiol + Acetaldehyde. 3-(Methylthio)acryloyl-CoA + 2 H2O <=> Acetaldehyde + Methanethiol + CoA + CO2 (R10936, EC 4.2.1.155). Catalysed by (methylthio)acryloyl-CoA hydratase: FNA67_02440.
- Prephenate <=> Phenylpyruvate. Prephenate <=> Phenylpyruvate + H2O + CO2 (R01373, EC 4.2.1.51). Catalysed by prephenate dehydratase: FNA67_01615.
- Phenylpyruvate <=> L-Phenylalanine. L-Phenylalanine + 2-Oxoglutarate <=> Phenylpyruvate + L-Glutamate (R00694, EC 2.6.1.1, 2.6.1.9). Catalysed by aspartate aminotransferase: FNA67_03125, FNA67_15765; aspartate aminotransferase: FNA67_00250, FNA67_04545; histidinol-phosphate aminotransferase: FNA67_14460, FNA67_20235.
- Prephenate <=> 3-(4-Hydroxyphenyl)pyruvate. Prephenate + NAD+ <=> 3-(4-Hydroxyphenyl)pyruvate + CO2 + NADH + H+ (R01728, EC 1.3.1.12). Catalysed by cyclohexadieny/prephenate dehydrogenase: FNA67_20240.
- L-Arogenate <=> L-Tyrosine. L-Arogenate + NAD+ <=> L-Tyrosine + CO2 + NADH + H+ (R00732, EC 1.3.1.43). Catalysed by cyclohexadieny/prephenate dehydrogenase: FNA67_20240.
- alpha-D-Glucose 6-phosphate <=> D-Glucose 1-phosphate. D-Glucose 1-phosphate <=> alpha-D-Glucose 6-phosphate (R00959, EC 5.4.2.2). Catalysed by phosphoglucomutase: FNA67_15200.
- Phosphatidate <=> CDP-diacylglycerol. CTP + Phosphatidate <=> Diphosphate + CDP-diacylglycerol (R01799, EC 2.7.7.41). Catalysed by phosphatidate cytidylyltransferase: FNA67_10065.
- L-Arogenate <=> L-Phenylalanine. L-Arogenate <=> L-Phenylalanine + H2O + CO2 (R00691, EC 4.2.1.51). Catalysed by prephenate dehydratase: FNA67_01615.
- UDP-glucose <=> UDP-6-sulfoquinovose. UDP-glucose + Sulfite <=> UDP-6-sulfoquinovose + H2O (R05775, EC 3.13.1.1). Catalysed by UDP-sulfoquinovose synthase: FNA67_10375.
- N-Acetyl-D-glucosamine <=> N-Acetyl-D-glucosamine 6-phosphate. ATP + N-Acetyl-D-glucosamine <=> ADP + N-Acetyl-D-glucosamine 6-phosphate (R01201, EC 2.7.1.59). Catalysed by N-acetylglucosamine kinase: FNA67_00670.
- 2-Methyl-6-solanyl-1,4-benzoquinol <=> Plastoquinol-9. S-Adenosyl-L-methionine + 2-Methyl-6-solanyl-1,4-benzoquinol <=> S-Adenosyl-L-homocysteine + Plastoquinol-9 (R10709, EC 2.1.1.295). Catalysed by MPBQ/MSBQ methyltransferase: FNA67_00420.
- UDP-N-acetyl-alpha-D-glucosamine <=> UDP-N-acetyl-D-mannosamine (R00420, EC 5.1.3.14). Catalysed by UDP-N-acetylglucosamine 2-epimerase (non-hydrolysing): FNA67_00345.
- Hexadecanoic acid <=> Palmitoyl-CoA. ATP + Hexadecanoic acid + CoA <=> AMP + Palmitoyl-CoA + Diphosphate (R01280, EC 6.2.1.3). Catalysed by long-chain-fatty-acid---CoA ligase: FNA67_18265.
- Ubiquinone + NADH + H+ => Ubiquinol + NAD+. Ubiquinone + NADH + H+ + 4 H+ <=> Ubiquinol + NAD+ + 4 H+ (R11945, EC 7.1.1.2). Catalysed by NADH-quinone oxidoreductase subunit A: FNA67_11120; NADH-quinone oxidoreductase subunit B: FNA67_11115; NADH-quinone oxidoreductase subunit C: FNA67_11110; NADH-quinone oxidoreductase subunit D: FNA67_11105; NADH-quinone oxidoreductase subunit E: FNA67_11100; NADH-quinone oxidoreductase subunit F: nuoF (FNA67_11095); NADH-quinone oxidoreductase subunit G: FNA67_11080; NADH-quinone oxidoreductase subunit H: nuoH (FNA67_11075); NADH-quinone oxidoreductase subunit I: nuoI (FNA67_11070); NADH-quinone oxidoreductase subunit J: FNA67_11065; NADH-quinone oxidoreductase subunit K: nuoK (FNA67_11060); NADH-quinone oxidoreductase subunit L: nuoL (FNA67_11055); NADH-quinone oxidoreductase subunit M: FNA67_11050; NADH-quinone oxidoreductase subunit N: nuoN (FNA67_11045).
- D-Ribose 5-phosphate <=> 5-Phospho-alpha-D-ribose 1-diphosphate. ATP + D-Ribose 5-phosphate <=> AMP + 5-Phospho-alpha-D-ribose 1-diphosphate (R01049, EC 2.7.6.1). Catalysed by ribose-phosphate pyrophosphokinase: FNA67_16010.
- Thiosulfate <=> Sulfate. Thiosulfate + 5 H2O + 8 Ferricytochrome c <=> 2 Sulfate + 8 Ferrocytochrome c + 10 H+ (R10151). Catalysed by L-cysteine S-thiosulfotransferase: soxA (FNA67_05145); L-cysteine S-thiosulfotransferase: soxX (FNA67_05130); sulfur-oxidizing protein SoxY: FNA67_05135; sulfur-oxidizing protein SoxZ: soxZ (FNA67_05140).
- Hydrogen sulfide <=> Sulfur. Hydrogen sulfide + 2 Ferricytochrome c <=> Sulfur + 2 Ferrocytochrome c + 2 H+ (R09499, EC 1.8.2.3). Catalysed by sulfide dehydrogenase [flavocytochrome c] flavoprotein chain: FNA67_05125; cytochrome subunit of sulfide dehydrogenase: FNA67_05120.
- 2-Oxoadipate <=> Glutaryl-CoA. 2-Oxoadipate + CoA + NAD+ <=> Glutaryl-CoA + CO2 + NADH + H+ (R01933, EC 1.2.1.-). Catalysed by dihydrolipoyl dehydrogenase: lpdA, FNA67_20680; 2-oxoglutarate dehydrogenase E2 component (dihydrolipoamide succinyltransferase): odhB.
- 3-Dehydroshikimate <=> 3,4-Dihydroxybenzoate. 3-Dehydroshikimate <=> 3,4-Dihydroxybenzoate + H2O (R01627, EC 4.2.1.118). Catalysed by 3-dehydroshikimate dehydratase: FNA67_04870.
- Malonyl-[acyl-carrier protein] + Hexadecanoyl-[acp] <=> 3-Oxostearoyl-[acp]. Hexadecanoyl-[acp] + Malonyl-[acyl-carrier protein] <=> 3-Oxostearoyl-[acp] + Acyl-carrier protein + CO2 (R07762, EC 2.3.1.179, 2.3.1.41). Catalysed by 3-oxoacyl-[acyl-carrier-protein] synthase I: fabB; 3-oxoacyl-[acyl-carrier-protein] synthase II: fabF.
- 3-Oxostearoyl-[acp] <=> (3R)-3-Hydroxyoctadecanoyl-[acyl-carrier protein]. 3-Oxostearoyl-[acp] + NADPH + H+ <=> (3R)-3-Hydroxyoctadecanoyl-[acyl-carrier protein] + NADP+ (R07763, EC 1.1.1.100). Catalysed by 3-oxoacyl-[acyl-carrier protein] reductase: FNA67_03640, FNA67_04265, FNA67_07355, fabG, FNA67_11225, FNA67_16245, FNA67_17460.
- (3R)-3-Hydroxyoctadecanoyl-[acyl-carrier protein] <=> (2E)-Octadecenoyl-[acp]. (3R)-3-Hydroxyoctadecanoyl-[acyl-carrier protein] <=> (2E)-Octadecenoyl-[acp] + H2O (R07764, EC 2.3.1.-, 4.2.1.-). Catalysed by 3-hydroxyacyl-[acyl-carrier-protein] dehydratase: fabZ.
- (2E)-Octadecenoyl-[acp] <=> Octadecanoyl-[acyl-carrier protein]. (2E)-Octadecenoyl-[acp] + NADH + H+ <=> Octadecanoyl-[acyl-carrier protein] + NAD+ (R07765, EC 1.3.1.9). Catalysed by enoyl-[acyl-carrier protein] reductase I: fabI.
- CoA <=> Acyl-carrier protein. CoA + Apo-[acyl-carrier protein] <=> Adenosine 3',5'-bisphosphate + Acyl-carrier protein (R01625, EC 2.7.8.7). Catalysed by holo-[acyl-carrier protein] synthase: FNA67_09250.
- Pantetheine 4'-phosphate <=> Dephospho-CoA. Dephospho-CoA + H2O <=> Pantetheine 4'-phosphate + AMP (R03036, EC 3.6.1.9). Catalysed by nucleoside triphosphate diphosphatase: mazG (FNA67_10775).
- Acetoacetyl-CoA <=> Acetoacetate. ATP + Acetoacetate + CoA <=> AMP + Diphosphate + Acetoacetyl-CoA (R01357, EC 6.2.1.16). Catalysed by acetoacetyl-CoA synthetase: FNA67_12110.
- (S)-3-Hydroxybutanoyl-CoA <=> (R)-3-Hydroxybutanoyl-CoA (R03276, EC 5.1.2.3). Catalysed by 3-hydroxyacyl-CoA dehydrogenase / enoyl-CoA hydratase / 3-hydroxybutyryl-CoA epimerase: FNA67_18255.
- 3-Oxopropanoate <=> beta-Alanine. L-Alanine + 3-Oxopropanoate <=> Pyruvate + beta-Alanine (R00907, EC 2.6.1.18). Catalysed by beta-alanine--pyruvate transaminase: FNA67_21425.
- 3-Oxopropanoate <=> beta-Alanine. beta-Alanine + 2-Oxoglutarate <=> 3-Oxopropanoate + L-Glutamate (R00908, EC 2.6.1.19). Catalysed by 4-aminobutyrate aminotransferase / (S)-3-amino-2-methylpropionate transaminase / 5-aminovalerate transaminase: gabT.
- 2-Chloro-3-oxoadipate <=> 2,5-Dichloro-4-oxohex-2-enedioate. 2,5-Dichloro-4-oxohex-2-enedioate + 2 NADH + 2 H+ <=> 2-Chloro-3-oxoadipate + Hydrochloric acid + 2 NAD+ (R06848, EC 1.3.1.32). Catalysed by maleylacetate reductase: FNA67_18690.
- 2,5-Dichloro-4-oxohex-2-enedioate <=> 2,5-Dichloro-carboxymethylenebut-2-en-4-olide. 2,5-Dichloro-carboxymethylenebut-2-en-4-olide + H2O <=> 2,5-Dichloro-4-oxohex-2-enedioate (R06835, EC 3.1.1.45). Catalysed by carboxymethylenebutenolidase: FNA67_09985.
- L-Glutamate <=> L-Glutamine. L-Glutamine + H2O <=> L-Glutamate + Ammonia (R00256, EC 3.5.1.2, 6.3.5.5). Catalysed by carbamoyl-phosphate synthase large subunit: carB; carbamoyl-phosphate synthase small subunit: carA; phosphoribosylformylglycinamidine synthase subunit PurQ / glutaminase: purQ.
- 2-Oxoglutarate <=> L-Glutamate. 2 L-Glutamate + NADP+ <=> L-Glutamine + 2-Oxoglutarate + NADPH + H+ (R00114, EC 1.4.1.13). Catalysed by glutamate synthase (NADPH) large chain: gltB; glutamate synthase (NADPH) small chain: FNA67_18375.
- L-Glutamate <=> (S)-1-Pyrroline-5-carboxylate. (S)-1-Pyrroline-5-carboxylate + NAD+ + 2 H2O <=> L-Glutamate + NADH + H+ (R00707, EC 1.2.1.88). Catalysed by RHH-type transcriptional regulator, proline utilization regulon repressor / proline dehydrogenase / delta 1-pyrroline-5-carboxylate dehydrogenase: putA.
- 2-Oxoglutarate <=> L-Glutamate. L-Glutamate + NAD+ + H2O <=> 2-Oxoglutarate + Ammonia + NADH + H+ (R00243, EC 1.4.1.2). Catalysed by glutamate dehydrogenase: FNA67_20570.
- Glyoxylate <=> Glycolate. Glycolate + NADP+ <=> Glyoxylate + NADPH + H+ (R00465, EC 1.1.1.79). Catalysed by glyoxylate/hydroxypyruvate reductase: FNA67_01605, FNA67_06090.
- (4R)-4-Hydroxy-2-oxoglutarate <=> L-erythro-4-Hydroxyglutamate. L-erythro-4-Hydroxyglutamate + 2-Oxoglutarate <=> (4R)-4-Hydroxy-2-oxoglutarate + L-Glutamate (R05052, EC 2.6.1.1). Catalysed by aspartate aminotransferase: FNA67_03125, FNA67_15765; aspartate aminotransferase: FNA67_00250, FNA67_04545.
- L-erythro-4-Hydroxyglutamate <=> L-1-Pyrroline-3-hydroxy-5-carboxylate. L-1-Pyrroline-3-hydroxy-5-carboxylate + NAD+ + 2 H2O <=> L-erythro-4-Hydroxyglutamate + NADH + H+ (R04444, EC 1.2.1.88). Catalysed by RHH-type transcriptional regulator, proline utilization regulon repressor / proline dehydrogenase / delta 1-pyrroline-5-carboxylate dehydrogenase: putA.
- L-erythro-4-Hydroxyglutamate <=> L-1-Pyrroline-3-hydroxy-5-carboxylate. L-1-Pyrroline-3-hydroxy-5-carboxylate + NADP+ + 2 H2O <=> L-erythro-4-Hydroxyglutamate + NADPH + H+ (R04445, EC 1.2.1.88). Catalysed by RHH-type transcriptional regulator, proline utilization regulon repressor / proline dehydrogenase / delta 1-pyrroline-5-carboxylate dehydrogenase: putA.
- L-erythro-4-Hydroxyglutamate <=> L-4-Hydroxyglutamate semialdehyde. L-erythro-4-Hydroxyglutamate + NADH + H+ <=> L-4-Hydroxyglutamate semialdehyde + NAD+ + H2O (R05051, EC 1.2.1.88). Catalysed by RHH-type transcriptional regulator, proline utilization regulon repressor / proline dehydrogenase / delta 1-pyrroline-5-carboxylate dehydrogenase: putA.
- Hydroxypyruvate <=> 2-Hydroxy-3-oxopropanoate (R01394, EC 5.3.1.22). Catalysed by hydroxypyruvate isomerase: FNA67_03525.
- Glycine <=> L-2-Amino-3-oxobutanoic acid. Acetyl-CoA + Glycine <=> CoA + L-2-Amino-3-oxobutanoic acid (R00371, EC 2.3.1.29). Catalysed by glycine C-acetyltransferase: FNA67_06245.
- Glycine <=> L-Threonine. L-Threonine <=> Glycine + Acetaldehyde (R00751, EC 4.1.2.48). Catalysed by threonine aldolase: ltaE (FNA67_15720).
